Triacylglycerol Degradation TG(18:1(11Z)/18:1(9Z)/18:1(11Z)) (SMP0012927, PW013790)

Organism: Arabidopsis thaliana
Category: Metabolite Pathway / Metabolic

Reactions
1. TG(18:1(11Z)/18:1(9Z)/18:1(11Z)) + Water => DG(18:1(11Z)/18:1(9Z)/0:0) + Hydrogen Ion + cis-Vaccenic acid; catalysed by triacylglycerol lipase (SDP1); EC 3.1.1.3
2. Water + DG(18:1(11Z)/18:1(9Z)/0:0) => MG(0:0/18:1(9Z)/0:0) + Hydrogen Ion + cis-Vaccenic acid; catalysed by diglyceride lipase (?); EC 3.1.1.34/3.1.1.79
3. MG(0:0/18:1(9Z)/0:0) => MG(18:1(9Z)/0:0/0:0); spontaneous
4. Water + MG(18:1(9Z)/0:0/0:0) => Glycerol + Oleic acid + Hydrogen Ion; catalysed by acylhydrolase (DSEL); EC 3.1.1.23
5. Glycerol + Adenosine triphosphate <=> Adenosine diphosphate + Hydrogen Ion + Glycerol 3-phosphate; catalysed by glycerol kinase (NHO1); EC 2.7.1.30
6. Transport: Glycerol 3-phosphate [Cytosol] => Glycerol 3-phosphate [Mitochondrial Inner Membrane]; transporter: glycerol 3-phosphate transporter (?)
7. Glycerol 3-phosphate + an electron-transfer quinone => Glycerone phosphate + electron-transfer quinol; catalysed by glycerol-3-phosphate dehydrogenase (SDP6); EC 1.1.5.3

Linked pathways
diacylglycerol and triacylglycerol biosynthesis via TG(18:1(11Z)/18:1(9Z)/18:1(11Z))

Proteins
glycerol kinase (NHO1, Q9M8L4); acylhydrolase (DSEL, O49523); glycerol 3-phosphate transporter (?, Z0Z000); glycerol-3-phosphate dehydrogenase (SDP6, Q9SS48); diglyceride lipase (?, Z0Z000); triacylglycerol lipase (SDP1, Q9LZA6)

Metabolites
Adenosine diphosphate; Adenosine triphosphate; DG(18:1(11Z)/18:1(9Z)/0:0); Glycerol; Glycerol 3-phosphate; Glycerone phosphate; Hydrogen Ion; MG(0:0/18:1(9Z)/0:0); MG(18:1(9Z)/0:0/0:0); Oleic acid; TG(18:1(11Z)/18:1(9Z)/18:1(11Z)); Water; an electron-transfer quinone; cis-Vaccenic acid; electron-transfer quinol

Summary
In higher plants, the primary seed storage reserve is triacylglycerol rather than carbohydrates. Thus, triacylglycerol degradation is an important pathway from which plants obtain energy for growth. First, triacylglycerol lipase, an enzyme localized to the oil body (storage vacuole) membrane, catalyzes the conversion of a triglyceride into a 1,2-diglyceride. Second, the predicted enzyme diglyceride lipase (coloured orange in the image) is theorized to catalyze the conversion of a 1,2-diglyceride iinto a 2-acylglycerol. Third, a 2-acylglycerol is spontaneously converted into a 1-monoglyceride. Fourth, acylhydrolase catalyzes the conversion of a 1-monoglyceride into glycerol. Fifth, glycerol kinase catalyzes the conversion of glycerol into glycerol 3-phosphate. Sixth, glycerol-3-phosphate dehydrogenase (coloured dark green in the image), localized to the mitochondrial inner membrane, catalyzes the conversion of glycerol 3-phosphate into glycerone phosphate.

References
PMID 22303259, PMID 21477884, PMID 14756771, PMID 12586344, PMID 11130712, PMID 27862469, PMID 11130713